Lactobacillus salivarius strain NCIMB702343 (Tjmoutinho/Lactobacillus): Fatty acid biosynthesis
Organism: Ligilactobacillus salivarius
18 reactions and 5 genes.
The model file names no subsystems; reactions are grouped by the subsystem or pathway that their identifiers have in BiGG, VMH, KEGG or MetaCyc, so a group may be only a fragment of its pathway.

1. Dodecanoyl-[acyl-carrier protein]:malonyl-CoA C-acyltransferase(decarboxylating, oxoacyl- and enoyl-reducing), EC 1.3.1.9, 2.3.1.86
   NADH + 2 H+ + (2E)-Dodecenoyl-[acp] → NAD + Dodecanoyl-ACP  (cytosol)
   Genes: 1624__SBML_DOT-SBML_DOT__peg_._503

2. dodecanoyl-[acyl-carrier-protein]:malonyl-[acyl-carrier-protein] C-acyltransferase (decarboxylating), EC 2.3.1.179, 2.3.1.180, 2.3.1.41
   Dodecanoyl-ACP + Malonyl-acyl-carrierprotein- → CO2 + 3-oxotetradecanoyl-acp + ACP  (cytosol)
   Genes: (1624__SBML_DOT-SBML_DOT__peg_._513 or 1624__SBML_DOT-SBML_DOT__peg_._822) and 1624__SBML_DOT-SBML_DOT__peg_._509

3. [Acyl-carrier-protein] acetyltransferase
   CoA + H+ + hexadecanoyl-acp ⇌ Palmitoyl-CoA + ACP  (cytosol)
   Genes: 1624__SBML_DOT-SBML_DOT__peg_._511

4. Malonyl-CoA:[acyl-carrier-protein] S-malonyltransferase, EC 2.3.1.39, 2.3.1.85, 2.3.1.86
   H+ + Malonyl-CoA + ACP ⇌ CoA + Malonyl-acyl-carrierprotein-  (cytosol)
   Genes: 1624__SBML_DOT-SBML_DOT__peg_._511

5. butyryl-[acyl-carrier protein]:malonyl-[acyl-carrier-protein] C-acyltransferase (decarboxylating), EC 2.3.1.179, 2.3.1.180, 2.3.1.41
   Butyryl-ACP + Malonyl-acyl-carrierprotein- → CO2 + 3-Oxohexanoyl-[acp] + ACP  (cytosol)
   Genes: (1624__SBML_DOT-SBML_DOT__peg_._513 or 1624__SBML_DOT-SBML_DOT__peg_._822) and 1624__SBML_DOT-SBML_DOT__peg_._509

6. acetyl-CoA:[acyl-carrier-protein] S-acetyltransferase, EC 2.3.1.179, 2.3.1.180, 2.3.1.38
   Acetyl-CoA + ACP ⇌ CoA + Acetyl-ACP  (cytosol)
   Genes: (1624__SBML_DOT-SBML_DOT__peg_._513 or 1624__SBML_DOT-SBML_DOT__peg_._822) and 1624__SBML_DOT-SBML_DOT__peg_._509

7. Acyl-[acyl-carrier-protein]:malonyl-[acyl-carrier-protein] C-acyltransferase (decarboxylating), EC 2.3.1.179, 2.3.1.180, 2.3.1.41
   Malonyl-acyl-carrierprotein- + Acetyl-ACP → CO2 + Acetoacetyl-ACP + ACP  (cytosol)
   Genes: (1624__SBML_DOT-SBML_DOT__peg_._513 or 1624__SBML_DOT-SBML_DOT__peg_._822) and 1624__SBML_DOT-SBML_DOT__peg_._509

8. hexanoyl-[acyl-carrier protein]:malonyl-[acyl-carrier-protein] C-acyltransferase (decarboxylating), EC 2.3.1.179, 2.3.1.180, 2.3.1.41
   H+ + Hexanoyl-ACP + Malonyl-acyl-carrierprotein- → CO2 + 3-oxooctanoyl-acp + ACP  (cytosol)
   Genes: (1624__SBML_DOT-SBML_DOT__peg_._513 or 1624__SBML_DOT-SBML_DOT__peg_._822) and 1624__SBML_DOT-SBML_DOT__peg_._509

9. Decanoyl-[acyl-carrier protein]:malonyl-[acyl-carrier-protein] C-acyltransferase (decarboxylating), EC 2.3.1.179, 2.3.1.180, 2.3.1.41
   Decanoyl-ACP + Malonyl-acyl-carrierprotein- → CO2 + 3-oxododecanoyl-acp + ACP  (cytosol)
   Genes: (1624__SBML_DOT-SBML_DOT__peg_._513 or 1624__SBML_DOT-SBML_DOT__peg_._822) and 1624__SBML_DOT-SBML_DOT__peg_._509

10. Tetradecanoyl-[acyl-carrier protein]:malonyl-[acyl-carrier-protein] C-acyltransferase (decarboxylating), EC 2.3.1.179, 2.3.1.180, 2.3.1.41
   Myristoyl-ACP + Malonyl-acyl-carrierprotein- → CO2 + 3-oxohexadecanoyl-acp + ACP  (cytosol)
   Genes: (1624__SBML_DOT-SBML_DOT__peg_._513 or 1624__SBML_DOT-SBML_DOT__peg_._822) and 1624__SBML_DOT-SBML_DOT__peg_._509

11. Octanoyl-[acyl-carrier protein]:malonyl-[acyl-carrier-protein] C-acyltransferase (decarboxylating), EC 2.3.1.179, 2.3.1.180, 2.3.1.41
   Octanoyl-ACP + Malonyl-acyl-carrierprotein- → CO2 + 3-oxodecanoyl-acp + ACP  (cytosol)
   Genes: (1624__SBML_DOT-SBML_DOT__peg_._513 or 1624__SBML_DOT-SBML_DOT__peg_._822) and 1624__SBML_DOT-SBML_DOT__peg_._509

12. Decanoyl-[acyl-carrier protein]:malonyl-CoA C-acyltransferase(decarboxylating, oxoacyl- and enoyl-reducing), EC 1.3.1.9, 2.3.1.86
   NADH + 2 H+ + (2E)-Decenoyl-[acp] → NAD + Decanoyl-ACP  (cytosol)
   Genes: 1624__SBML_DOT-SBML_DOT__peg_._503

13. Butyryl-[acyl-carrier protein]:malonyl-CoA C-acyltransferase(decarboxylating, oxoacyl- and enoyl-reducing), EC 1.3.1.9, 2.3.1.86
   NADH + 2 H+ + But-2-enoyl-[acyl-carrier protein] → NAD + Butyryl-ACP  (cytosol)
   Genes: 1624__SBML_DOT-SBML_DOT__peg_._503

14. rxn07579, EC 1.3.1.-, 1.3.1.9
   NADH + H+ + (2E)-Octadecenoyl-[acp] ⇌ NAD + Stearoyl-[acyl-carrier protein]  (cytosol)
   Genes: 1624__SBML_DOT-SBML_DOT__peg_._503

15. Octanoyl-[acyl-carrier protein]:malonyl-CoA C-acyltransferase(decarboxylating, oxoacyl- and enoyl-reducing), EC 1.3.1.9, 2.3.1.86
   NADH + H+ + (2E)-Octenoyl-[acp] → NAD + Octanoyl-ACP  (cytosol)
   Genes: 1624__SBML_DOT-SBML_DOT__peg_._503

16. Hexadecanoyl-[acyl-carrier protein]:malonyl-CoA C-acyltransferase(decarboxylating, oxoacyl- and enoyl-reducing), EC 1.3.1.9, 2.3.1.86
   NADH + H+ + (2E)-Hexadecenoyl-[acp] → NAD + hexadecanoyl-acp  (cytosol)
   Genes: 1624__SBML_DOT-SBML_DOT__peg_._503

17. Tetradecanoyl-[acyl-carrier protein]:malonyl-CoA C-acyltransferase(decarboxylating, oxoacyl- and enoyl-reducing), EC 1.3.1.9, 2.3.1.86
   NADH + 2 H+ + (2E)-Tetradecenoyl-[acp] → NAD + Myristoyl-ACP  (cytosol)
   Genes: 1624__SBML_DOT-SBML_DOT__peg_._503

18. Hexanoyl-[acyl-carrier protein]:malonyl-CoA C-acyltransferase(decarboxylating, oxoacyl- and enoyl-reducing), EC 1.3.1.9, 2.3.1.86
   NADH + H+ + (2E)-Hexenoyl-[acp] → NAD + Hexanoyl-ACP  (cytosol)
   Genes: 1624__SBML_DOT-SBML_DOT__peg_._503